Arginine biosynthesis - Bacteroides fragilis NCTC 9343
KEGG pathway bfs00220
Organism: Bacteroides fragilis NCTC 9343 (Prokaryotes > Bacteria > Bacteroidota > Bacteroides)
Projected from a reference pathway through KEGG orthologs, so not all of it need apply to this organism.
Class: Metabolism > Amino acid metabolism

[Arginine biosynthesis, glutamate => acetylcitrulline => arginine (module M00845, partly present)]
Step 1: L-Glutamate => N-Acetyl-L-glutamate. Reaction R00259. No gene is listed for this step.
Step 2: N-Acetyl-L-glutamate => N-Acetyl-L-glutamate 5-phosphate. ATP + N-Acetyl-L-glutamate <=> ADP + N-Acetyl-L-glutamate 5-phosphate (R02649, EC 2.7.2.8). Catalysed by acetylglutamate kinase: BF9343_0195.
Step 3: N-Acetyl-L-glutamate 5-phosphate => N-Acetyl-L-glutamate 5-semialdehyde. N-Acetyl-L-glutamate 5-semialdehyde + Orthophosphate + NADP+ <=> N-Acetyl-L-glutamate 5-phosphate + NADPH + H+ (R03443, EC 1.2.1.38). Catalysed by N-acetyl-gamma-glutamyl-phosphate reductase: argC (BF9343_0460).
Step 4: N-Acetyl-L-glutamate 5-semialdehyde => N-Acetylornithine. N-Acetylornithine + 2-Oxoglutarate <=> N-Acetyl-L-glutamate 5-semialdehyde + L-Glutamate (R02283, EC 2.6.1.11). Catalysed by acetylornithine/N-succinyldiaminopimelate aminotransferase: argD (BF9343_0459), BF9343_3755.
Step 5: N-Acetylornithine + Carbamoyl phosphate => N-Acetyl-L-citrulline. Reaction R07245. No gene is listed for this step.
Step 6: N-Acetyl-L-citrulline => L-Citrulline. N-Acetyl-L-citrulline + H2O <=> Acetate + L-Citrulline (R09107, EC 3.5.1.16). Catalysed by acetylornithine deacetylase: BF9343_0311.
Step 7: L-Citrulline + L-Aspartate => N-(L-Arginino)succinate. ATP + L-Citrulline + L-Aspartate <=> AMP + Diphosphate + N-(L-Arginino)succinate (R01954, EC 6.3.4.5). Catalysed by argininosuccinate synthase: argG (BF9343_0461).
Step 8: N-(L-Arginino)succinate => L-Arginine + Fumarate. N-(L-Arginino)succinate <=> Fumarate + L-Arginine (R01086, EC 4.3.2.1). Catalysed by argininosuccinate lyase: argH (BF9343_0439).

[Ornithine-ammonia cycle (module M00978, partly present)]
Step 1: Ammonia => L-Glutamine. ATP + L-Glutamate + Ammonia <=> ADP + Orthophosphate + L-Glutamine (R00253, EC 6.3.1.2). Catalysed by glutamine synthetase: glnA (BF9343_0916), BF9343_2258.
Step 2: L-Glutamine => Carbamoyl phosphate. 2 ATP + L-Glutamine + HCO3- + H2O <=> 2 ADP + Orthophosphate + L-Glutamate + Carbamoyl phosphate (R00575, EC 6.3.5.5). Catalysed by carbamoyl-phosphate synthase large subunit: carB2 (BF9343_3706), carB1 (BF9343_2575); carbamoyl-phosphate synthase small subunit: carA (BF9343_2576).
Step 3: Carbamoyl phosphate => L-Citrulline. Reaction R01398. No gene is listed for this step.
Step 4: L-Citrulline => N-(L-Arginino)succinate. Reaction R01954 (argG), as in step 7 of module M00845.
Step 5: N-(L-Arginino)succinate => L-Arginine. Reaction R01086 (argH), as in step 8 of module M00845.
Step 6: L-Arginine => CO2 + Ammonia. Reaction R13308. No gene is listed for this step.

[Further reactions]
- N-Acetylornithine => L-Ornithine. N-Acetylornithine + H2O <=> Acetate + L-Ornithine (R00669, EC 3.5.1.16). Catalysed by acetylornithine deacetylase: BF9343_0311.
- L-Glutamate <=> Ammonia. L-Glutamate + NADP+ + H2O <=> 2-Oxoglutarate + Ammonia + NADPH + H+ (R00248, EC 1.4.1.4). Catalysed by glutamate dehydrogenase (NADP+): gdhB2 (BF9343_3319), gdhB (BF9343_3347).
- L-Glutamine => Ammonia. L-Glutamine + H2O <=> L-Glutamate + Ammonia (R00256, EC 3.5.1.2, 6.3.5.5). Catalysed by glutaminase: glsA (BF9343_0383); carbamoyl-phosphate synthase large subunit: carB2, carB1; carbamoyl-phosphate synthase small subunit: carA.
- 2-Oxoglutarate => L-Glutamate. L-Aspartate + 2-Oxoglutarate <=> Oxaloacetate + L-Glutamate (R00355, EC 2.6.1.1). Catalysed by aspartate aminotransferase: aspC1 (BF9343_0521), BF9343_1521, aspC2 (BF9343_3756).
